AGORA2 Escherichia coli PA3: Exchange/demand reaction
Organism: Escherichia coli PA3
570 reactions and 105 genes.

1. Demand for ATP, Cytosolic
   ATP + H2O => ADP + H+ + phosphate  (cytosol)

2. DNA replication
   => DNA replication  (cytosol)
   Genes: unknown genes and ECPA3_RS23595 and ECPA3_RS03560 and ECPA3_RS11035 and ECPA3_RS02420 and ECPA3_RS07025 and ECPA3_RS06805 and unknown genes and ECPA3_RS21985 and ECPA3_RS18330 and ECPA3_RS03570 and ECPA3_RS03020 and unknown genes and (ECPA3_RS28805 or ECPA3_RS00285 or ECPA3_RS01725) and unknown gene and ECPA3_RS21215 and ECPA3_RS06955 and ECPA3_RS09875 and ECPA3_RS03555 and ECPA3_RS16905

3. Protein biosynthesis
   => Protein biosynthesis  (cytosol)
   Genes: ECPA3_RS13960 and ECPA3_RS18380 and ECPA3_RS05670 and (ECPA3_RS02415 or ECPA3_RS22890 or ECPA3_RS18960) and (ECPA3_RS07660 or ECPA3_RS01365) and ECPA3_RS14010 and ECPA3_RS05685 and ECPA3_RS06220 and ECPA3_RS05430 and ECPA3_RS08665 and ECPA3_RS14750 and ECPA3_RS0127785 and ECPA3_RS14745 and unknown gene and ECPA3_RS21685 and ECPA3_RS05675 and ECPA3_RS05795 and ECPA3_RS01020 and ECPA3_RS06025 and ECPA3_RS05720 and ECPA3_RS04050 and unknown gene and ECPA3_RS05690 and ECPA3_RS12255 and unknown gene and ECPA3_RS11740 and ECPA3_RS14765 and ECPA3_RS05695 and ECPA3_RS02170 and ECPA3_RS05710 and ECPA3_RS01025 and ECPA3_RS05600 and ECPA3_RS14760 and ECPA3_RS05750 and ECPA3_RS23575 and ECPA3_RS04365 and ECPA3_RS01015 and ECPA3_RS00770 and ECPA3_RS0127790 and ECPA3_RS0124925 and ECPA3_RS05700 and ECPA3_RS06215 and ECPA3_RS21205 and unknown gene and ECPA3_RS05665 and ECPA3_RS09420 and ECPA3_RS23670 and ECPA3_RS05640 and ECPA3_RS24355 and ECPA3_RS04370 and ECPA3_RS05730 and ECPA3_RS05645 and ECPA3_RS02175 and ECPA3_RS05725 and ECPA3_RS05605 and ECPA3_RS08970 and ECPA3_RS06320 and ECPA3_RS06810 and ECPA3_RS11565 and ECPA3_RS05705 and ECPA3_RS05715 and ECPA3_RS05735 and (ECPA3_RS22895 or ECPA3_RS05745) and ECPA3_RS05655 and ECPA3_RS08985 and ECPA3_RS05660 and ECPA3_RS09920 and ECPA3_RS15145 and ECPA3_RS05650 and ECPA3_RS05680 and ECPA3_RS04045 and ECPA3_RS03550 and ECPA3_RS05765 and ECPA3_RS06030 and ECPA3_RS05755 and ECPA3_RS02180 and ECPA3_RS14755

4. RNA transcription
   => RNA transcription  (cytosol)
   Genes: unknown gene and ECPA3_RS08980 and ECPA3_RS03545 and ECPA3_RS10575 and unknown gene and ECPA3_RS06300 and ECPA3_RS09145 and ECPA3_RS02165 and unknown gene and ECPA3_RS02160 and ECPA3_RS05760 and ECPA3_RS06855 and ECPA3_RS06800

Boundary reactions, cytosol, leaves the system: 4-Hydroxy-benzyl alcohol; 5-deoxyribose; 5-Methylthio-D-ribose; S-Adenosyl-4-methylthio-2-oxobutanoate; glycolaldehyde; Hydroquinone; Sodium; Biotin; 5-Deoxyadenosine; glycine betaine; KDO(2)-lipid IV(A) with laurate; [ThiS protein].

Boundary reactions, cytosol, both ways: 4,5-dihydroxy-2,3-pentanedione; Produced biomass; Peptidoglycan polymer (n-1 subunits); 5,6-Dimethylbenzimidazole; Sulfur; Thiocarboxy-[ThiS protein].

Boundary reactions, extracellular space, both ways: 1,5-Diaminopentane; 1-hydroxy S-ibuprofen; 1-hydroxy S-ibuprofen-glucuronide; 1-OH-midazolam-glucuronide; 1-OH-midazolam; 2-Dehydro-3-deoxy-D-gluconate; 2-Demethylmenaquinone 8; 2-hydroxy-atorvastatin-acid / ortho-hydroxy-atorvastatin acid; 2-hydroxy-atorvastatin-acyl-glucuronide; 2-hydroxy-atorvastatin-lactone / ortho-hydroxy-atorvastatin lactone; 2-hydroxy-atorvastatin-lactone-glucuronide; 2-hydroxy-S-ibuprofen; 2-hydroxy S-ibuprofen-glucuronide; 2-Oxobutanoate; 2-Hydroxycarbamazepine; 2-Hydroxy Carbamazepine Glucuronide; 2-Hydroxymetronidazole; 2-Hydroxymetronidazole Glucuronide; L-dopa; 3-hydroxy S-ibuprofen; 3-hydroxy S-ibuprofen-glucuronide; 3-methoxy-acetaminophen; 3-Hydroxycarbamazepine; 3-Hydroxy Carbamazepine Glucuronide; 3-Hydroxydesloratadine; 3-Hydroxydesloratadine Glucuronide; 3-Hydroxy N-Desethylamiodarone (3-Hydroxy_MDEA) (M8); 3-Hydroxy N-Desethylamiodarone Glucuronide (3-Hydroxy_MDEA_Glc) (M15); 3-Hydroxymorphinan; 3-Hydroxymorphinan O-Glucuronide; 4-Aminobutanoate; 4-Aminobenzoate; 4-Dehydroxytempol; 4-Dehydroxytempol 1-O-Glucuronide; 4-OH-midazolam-glucuronide; 4-Hydroxydiclofenac; 4-Hydroxydiclofenac Glucuronide; 4-Hydroxybenzyl Ketoprofen; 4-Hydroxybenzyl Ketoprofen Glucuronide; 4-Hydroxy Levamisole (M1); 4-Hydroxy Levamisole Glucuronide; 4-Hydroxymethamphetamine; 4-Hydroxymethamphetamine Glucuronide; 4-Hydroxypropanolol; 4-Hydroxypropranolol Glucuronide; 4-Hydroxytriazolam; 4-Hydroxy Triazolam Glucuronide; 4-Hydroxyvoriconazole; 4-Hydroxyvoriconazole Glucuronide; 4-OH-midazolam; 5-Aminosalicylic Acid (Mesalamine); 5-Fluorouracil; 5-Methyltetrahydrofolate; 5-Hydroxy-Sulfapyridine; 5-Hydroxy-Sulfapyridine-O-Glucuronide; 5-hydroxy-fluvastatin; 5-hydroxy-fluvastatin-glucuronide; 6-beta-OH-gliclazide; 6-beta-OH-gliclazide-glucuronide; 6-hydroxy-fluvastatin; 6-hydroxy-fluvastatin-glucuronide; 7-Aminoclonazepam; 7-beta-OH-gliclazide; 7-beta-OH-gliclazide-glucuronide; 7-Dehydrochenodeoxycholate; 3alpha,12alpha-Dihydroxy-7-oxo-5beta-cholanate; 7-hydroxy-Efavirenz; 7-hydroxy-Efavirenz Glucuronide; 8,14-Dihydroxyefavirenz; 8,14-Dihydroxyefavirenz Glucuronide; 8-hydroxy-Efavirenz; 8-hydroxy-Efavirenz Glucuronide; chenodeoxycholate; L-cysteate(1-); N-Hydroxylated Phenacetin; N-Hydroxylated Phenacetin Glucuronide; R-6-Hydroxywarfarin; R-6-Hydroxywarfarin Glucuronate; R-7-Hydroxywarfarin; R-7-Hydroxy Warfarin Glucuronate; R-8-Hydroxywarfarin; R-8-Hydroxywarfarin Glucuronate; S-4-Hydroxywarfarin; S-4-Hydroxywarfarin Glucuronate; S-6-Hydroxywarfarin; S-6-Hydroxywarfarin Glucuronate; Acetate; N-Acetyl-5-Aminosalicylic Acid; Acetyl 4-Aminobenzoylglycine; Acetyl 4-Aminobenzoylglycine Glucuronide; Acetaldehyde; N-acetyl-D-glucosamine; N-Acetylisoniazid; acetaminophen/ paracetamol; Acetaminophen Glucuronide; Acetaminophen glucuronide; Adenosine; Adenosylcobalamin; 2-Oxoglutarate; D-alanine; L-alanine; L-alanyl-L-aspartate; L-alanyl-L-glutamine; L-alanyl-L-glutamate; L-alanylglycine; L-alanyl-L-histidine; L-alanyl-L-leucine; L-alanyl-L-threonine; Allantoin; 4-Hydroxyalprazolam; 4-Hydroxyalprazolam Glucuronide; Alpha-Hydroxyalprazolam; Alpha-Hydroxyalprazolam Glucuronide; Desmethylalfentanil (AM14); Desmethylalfentanil Glucuronide (AM14 Glucuronide); AM1c (cyclosporine); AM1c-glucuronide (cyclosporine); N-(4-Hydroxyphenyl)Propanamide (AM5); N-(4-Hydroxyphenyl)Propanamide Glucuronide (AM5 Glucuronide); Desmethylnoralfentanil (AM6); Desmethylnoralfentanil Glucuronide (AM6 Glucuronide); Amiodarone; Carboxylamiodarone (M12); Carboxylamiodarone Glucuronide (M19); Amiodarone Glucuronide (M16); 4-Aminobenzoylglycine; 4-Aminobenzoylglycine Glucuronide; Oxidation Product Of M3 M6; Amantadine M6 Glucuronide; 7-Amino Nitrozepam; L-arabinose; Arbutin; L-arginine; L-asparagine; arsenite; arsenate; L-aspartate; atorvastatin-acid; atorvastatin-acyl-glucuronide / G2; atorvastatin-ether-glucuronide -G1; atorvastatin-lactone; atorvastatin-lactone-ether-glucuronide / G3; (Bis-(P-Hydroxyphenyl)-Pyridyl-2-Methane; Bis-(P-Hydroxy-Phenyl)-Pyridyl-2-Methane Glucuronide; BILR 355; BILR M10; BILR M12; BILR M14; BILR M15; BILR M16.

Boundary reactions, extracellular space, both ways: BILR M7; Bosentan; Bosentan Glucuronide; Biotin; butanesulfonate; benzoate; Benzoic Acid Glucuronide; Benzamide; calcium(2+); S-carboxy ibuprofen; S-carboxy ibuprofen glucuronide; Cob(I)alamin; Cob(II)alamin; Carbamazepine; Carbamazepine Glucuronide; Cadmium; CD6168; CD6168 Glucuronide; L-cysteinylglycine; Chloramphenicol; Chloramphenicol 3-Glucuronide; Choline; Cholate; Citrate; Chloride; Celecoxib; Carboxycelecoxib; Carboxycelecoxib Glucuronide; Celecoxib Glucuronide; Clopidogrel Carboxylic Acid; Clopidogrel Acyl-Beta-D-Glucuronide; Carbon dioxide; Co2+; L-Carnitine; cerivastatin-M1; cerivastatin-M23; cytosine; crotonobetaine; Cu2+; cerivastatin-M1-glucuronide; cerivastatin-M23-glucuronide; Cyanate; Cytidine; Clonazepam; Deaminated Amiodarone (M5); Deaminated Amiodarone Glucuronide (M14); 2-deoxyadenosine; Diclofenac; Diclofenac Acyl Glucuronide; Deoxycytidine; Di-N-Desethylamiodarone (DDEA); Di-N-Desethylamiodarone Glucuronide Conjugate (DDEA_Glc); Desmethylastemizole; Desmethylastemozole Glucuronide; Gemcitabine; 2,2-Difluorodeoxyuridine; Deoxyguanosine; 2,3-dihydroxicinnamic acid; 3-(2,3-Dihydroxyphenyl)propanoate; Digoxin; Digoxin 16-Glucuronide; Deoxyinosine; Deleobuvir; Deleobuvir Glucuronide; Dimethylamine; Dimethyl sulfide; Dimethyl sulfoxide; 5-O-Desmethyl Donepezil; 6-O-Desmethyldonepezil; Donepezil Metabolite M11; Donepezil Metabolite M12; Donepezil Metabolite M13; Donepezil Metabolite M14; Donepezil Metabolite M9; Etravarine Dihydroxylated (M4, M5, M6); Etravarine Dihydroxylated Glucuronide; Dihydroxyvoriconazole; Dihydroxyvoriconazole Glucuronide; Dopamine; 2-deoxy-D-ribose; Deoxyuridine; Dextrorphan; Dextrorphan O-Glucuronide; Efavirenz; Efavirenz Glucuronide; Eltrombopag; Eltrombopag Glucuronide (M2); Eltrombopag M3 (Glucuronide Conjugate); Eltrombopag M4 (Glucuronide Conjugate); Estradiol c; 17beta-estradiol 3-glucosiduronic acid; Estriol c; 16-Glucuronide-estriol; Estrone cytosol; estrone 3-glucosiduronic acid; Ethanolamine; ethanesulfonate; Ethanol; Ezetimibe; Ezetimibe Glucuronide; formaldehyde; 5-Fluorocytosine; Fe2+; Fe3+; Ferrichrome; Folate; Formate; D-Fructose; D-Fructuronate; L-Fucose 1-phosphate; Fumarate; fluvastatin; fluvstatin-glucuronide; des-isopropyl-dihydro-fluvastatin-tetranor; des-isopropyl-dihydro-fluvastatin-tetranor-glucuronide; D-Glucose 6-phosphate; D-Galactose; D-Galactarate; D-Galactonate; galactitol; D-Galacturonate; D-Glucosamine; gamma-butyrobetaine; glucuronide-conjugate of 3-methoxy-acetaminophen; D-glucose; D-gluconate; D-glucarate(2-); D-glucuronate; L-glutamine; Galantamine; Galantamine Glucuronide; L-glutamate; Glycine; Glycyl-L-asparagine; Glycyl-L-aspartate; glycine betaine; Glycerol; Glycerol 3-phosphate; Gly-Cys; Glycyl-L-glutamine; Glycyl-L-glutamate; Glycylleucine; Glycyl-L-methionine; Glycylphenylalanine; Glycylproline; Glycyl-L-tyrosine; Gemfibrozil; Gemfibrozil 1-O-Beta-Glucuronide; Gemfibrozil M1 (4-Ring Hydroxylated Metabolite); Gemfibrozil M2 (Benzyl Alcohol Metabolite).

Boundary reactions, extracellular space, both ways: Gemfibrozil M3 (Benzoic Acid Metabolite); M3 Glucuronide; M2 Glucuronide; M1 Glucuronide; Guanosine; glucuronide-thiomethyl-acetaminophen conjugate; proton; Hydrogen; Water; Hexadecanoate (n-C16:0); hexanesulfonate; Hg2+; L-histidine; Hesperetin; Hesperetin 3,7-Diglucuronide; Hesperetin 3-O-Glucuronide (Aglycone Of Hesperidin); Hesperetin 3-O-Sulfate; Hesperetin 3-O-Glucuronide 7-Sulfate; Hesperetin 7-O-Glucuronide (Aglycone Of Hesperidin); Hesperetin 7-O-Sulfate; Hesperetin 7-O-Glucuronide 3-Sulfate; Hypoxanthine; ibuprofen-S; ibuprofen acyl glucuronide; L-Idonate; L-isoleucine; Indomethacin; Indomethacin Glucuronide; indole-3-acetate; Indole; Inosine; Indinavir; Indanyl Glucuronide M1; Isethionic acid; Isoniazid; Isosorbide 5-Mononitrate; Isosorbide 5-Mononitrate 2-Beta-D-Glucuronide; potassium; Ketoprofen (2-(3-Benzoylphenyl)Propionic Acid); Ketoprofen Glucuronide; D-lactate; L-lactate; Lactulose; Lactose; L-leucine; Losartan-E3174/ losartan-M6; Losartan; Losartan-N1-glucuronide; Losartan-M4 (glucuronide derivative); Losartan-N2-glucuronide / Losartan-M7; L-lysine; L-malate; Maltose; Maltohexaose; maltotriose; D-Mannose; D-Mannose 6-phosphate; mannotriose (beta-1,4); Midazolam; Midazolam Glucuronide; Midazolam-Glucuronide; Melibiose; methanol; D-Methionine; L-methionine; L-methionyl-L-alanine; L-methionine-R-sulfoxide; L-Methionine Sulfoxide; magnesium; Misonidazole; Misonidazole Glucuronide; Mn2+; D-Mannitol; 3-(n-Morpholino)Propanesulfonic Acid; Menaquinone 7; Menaquinone 8; Morphine; Morphine 3-Glucuronide; Morphine 6-Glucuronide; methanesulfonate; Metronidazole; Metronidazole Beta-D-Glucuronide; Sodium; Nicotinate; Nicotinamide; Nitrosochloramphenicol; Ammonium; NMN; Nitrite; Nitrate; Nisoldipine (M5); Nisoldipine (M5) Glucuronide; Norverapamil; Norverapamil Glucuronide; Nitrazepam, Benzalin, Neozepam; O2; octadecanoate (n-C18:0); O-Desmethylepigalantamine; O-Desmethylepigalantamine Glucuronide; O-Desmethylgalantamine; O-Desmethylgalantamine Glucuronide; Etravarine Monohydroxylated (M1, M2, M3); Etravarine Monohydroxylated Glucuronide (M7); P-Hydroxyphenobarbital; Phenobarbital O-Glucuronide; Ornithine; phenylacetate; Lead; p-Cresol; L-phenylalanine; Protoheme; p-hydroxyphenylpropionic acid; 3-(3-Hydroxyphenyl)Propionate Glucuronide; Phenacetin Glucuronide; hydrogenphosphate; Pimelate; (R)-Pantothenate; Propionate; Diphosphate; Phenylpropanoate; L-proline; Probenecid; Probenecid Acyl Beta-D-Glucuronide; Prontosil; Prontosil Glucuronide; Propranolol; Propranolol Glucuronide; Paroxetine Mi; Paroxetine Mii; Paroxetine Mii Glucuronide; Paroxetine Mi Glucuronide; Putrescine; pitavastatin; pitavastatin-glucuronide; pravastatin; pravastatin glucuronide; Pyridoxamine; Pyridoxal; Pyridoxine; Ubiquinone-8; R406; Lactam N-Glucuronide Of R406; R529; Glucuronide R529; R788 (Fostamatinib); Regorafenib; regorafenib-N-ß-glucuronide; Repaglinide; Repaglinide Acyl-Beta-D-Glucuronide; D-ribose.

Boundary reactions, extracellular space, both ways: Riboflavin; SKF 104557 (N-Despropyl Ropinirole); SKF 104557 Carbamyl Glucuronide; SKF 96990; SKF 96990 Glucuronide; Hydroxy Ropinirole; SKF 89124 Glucuronide; rosuvastatin; rosuvastatin-glucuronide; Salicin; Sb-611855 (Intermediate Of M3); Sb_Y (Intermediate Of M4); D-glucitol; SCH 488128; SCH 57871; SCH 57871 Glucuronide; selenate; selenite; D-serine; L-serine; Nw 1689 (N-Dealkylated Safinamide); Nw 1689 Acyl Glucuronide; Sulfathiazole; Sulfathiazole Glucuronide; Siroheme; simvastatin-acyl-glucuronide; 2-Sulfamoylacetylphenol; 2-Sulfamoylacetylphenol Glucuronide; simvastatin dihydroxy acid form; SN-38; SN38 glucuronide; sulfate; Spermidine; Sulfinpyrazone; Sulfinpyrazone Glucuronide; Sulfinpyrazone Sulfone; Sulfinpyrazone Sulfone Glucuronide; Sitagliptin; Sitagliptin M3 (Ether Glucuronide Conjugate Of A Hydroxylated Derivative); Sitagliptin M4 (N-Carbomyl Glucuronide Conjugate); Succinate; Sucrose; sulfoacetate; D-Tagaturonate; N-(2-Methyl-3-Chlorophenyl)-Anthranilic Acid; Taurine; Troglitazone; Troglitazone Glucuronide; 5,6,7,8-Tetrahydrofolate; Thiamin; L-threonine; thiomethyl-sulphoxide-conjugate-acetaminophen; Thymidine; Tolfenamic Acid; Tolfenamic Acid 1A; Tolfenamic Acid 1B; Tolfenamic Acid 1X; Tolfenamic Acid 2; Tolfenamic Acid 2A; Tolfenamic Acid 3; Tolfenamic Acid 4; N-(2-Hydroxymethyl-3-Chlorophenyl)-Anthranilic Acid; N-(2-Hydroxymethyl-3-Chloro-4-Hydroxyphenyl)-Anthranilic Acid; N-(2-Formyl-3-Chlorophenyl) Anthranilic Acid; N-(2-Methyl-3- Chloro-4-Hydroxyphenyl)-Anthranilic Acid; Tolfenamic Acid M4A; N-(2-Methyl-3-Chloro-5-Hydroxyphenyl)-Anthranilic Acid; Tolfenamic Acid M5A; Tolfenamic Acid M5B; N-(2-Carboxy-3-Chlorophenyl)-Anthranilic Acid; N-(2-Methyl-3-Chloro-4-Metoxyphenyl)-Anthranilic Acid; Telmisartan; Telmisartan Glucuronide; trimethylamine; thiomethyl-conjugate-acetaminophen; Trimethylamine N-oxide; Tolcapone; Tolcapone N-Acetyl Amino Metabolite; Tolcapone N-Acetyl Amino Glucuronide; Tolcapone Amine Derivative; Tolcapone Amine Glucuronide; Tolcapone 3-Beta-D-Glucuronide; Tempol 1-O-Glucuronide And 4-O-Glucoside; Tempol 4-O-Glucoside; Tempol 4-O-Glucuronide; Tempol Hydroxylamine; Trehalose; L-tryptophan; thiomethyl-sulphoxide-acetaminophen-glucuronide; thiosulfate(2-); tetradecanoate (n-C14:0); L-tyrosine; uracil; Uridine; L-valine; Xanthine; aldehydo-D-xylose; Zinc.